De Novo Triacylglycerol Biosynthesis TG(20:2(11Z,14Z)/16:1(9Z)/22:2(13Z,16Z)) (PW161882)

Organism: Bos taurus
Category: Metabolic
Propagated by homology from PW035465

Summary:
A triglyceride (TG, triacylglycerol, TAG, or triacylglyceride) is an ester derived from glycerol and three fatty acids. Triglycerides are the main constituents of body fat in humans and other animals, as well as vegetable fat. They are also present in the blood to enable the bidirectional transference of adipose fat and blood glucose from the liver, and are a major component of human skin oils. (Wikipedia) De novo biosynthesis of triglycerides is also known as the phosphatidic acid pathway, and it is mainly associated with the liver and adipose tissue. All membrane-localized enzymes are coloured dark green in the image. First, dihydroxyacetone phosphate (or glycerone phosphate) from glycolysis is used by the cytosolic enzyme glycerol-3-phosphate dehydrogenase [NAD(+)] to synthesize sn-glycerol 3-phosphate. Second, the mitochondrial outer membrane enzyme glycerol-3-phosphate acyltransferase esterifies an acyl-group to the sn-1 position of sn-glycerol 3-phosphate to form 1-acyl-sn-glycerol 3-phosphate (lysophosphatidic acid or LPA). The next three steps are localized to the endoplasmic reticulum membrane. The enzyme 1-acyl-sn-glycerol-3-phosphate acyltransferase converts LPA into phosphatidic acid (1,2-diacyl-sn-glycerol 3-phosphate) by esterifying an acyl-group to the sn-2 position of the glycerol backbone. Next, magnesium-dependent phosphatidate phosphatase catalyzes the conversion of phosphatidic acid into diacylglycerol. Last, the enzyme diacylglycerol O-acyltransferase synthesizes triacylglycerol from diacylglycerol and a fatty acyl-CoA.

Reactions among these elements:
1. Dihydroxyacetone phosphate + NADH => Glycerol 3-phosphate + NAD; enzyme: Glycerol-3-phosphate dehydrogenase [NAD(+)], cytoplasmic (GPD1)
2. Eicosadienoyl-CoA + Glycerol 3-phosphate => Coenzyme A + LysoPA(20:2(11Z,14Z)/0:0); enzyme: Glycerol-3-phosphate acyltransferase (GNPAT)
3. LysoPA(20:2(11Z,14Z)/0:0) + Palmitoleyl-CoA => Coenzyme A + PA(20:2(11Z,14Z)/16:1(9Z)); enzyme: 1-Acyl-sn-glycerol-3-phosphate acyltransferase
4. PA(20:2(11Z,14Z)/16:1(9Z)) + Water => DG(20:2(11Z,14Z)/16:1(9Z)/0:0) + Phosphate; enzyme: Phosphatidate phosphatase
5. DG(20:2(11Z,14Z)/16:1(9Z)/0:0) + Docosadienoyl-CoA => TG(20:2(11Z,14Z)/16:1(9Z)/22:2(13Z,16Z)) + Coenzyme A; enzyme: Diacylglycerol O-acyltransferase

Proteins:
Glycerol-3-phosphate dehydrogenase [NAD(+)], cytoplasmic (GPD1, Q5EA88)

Metabolites:
Coenzyme A; DG(20:2(11Z,14Z)/16:1(9Z)/0:0); Dihydroxyacetone phosphate; Docosadienoyl-CoA; Eicosadienoyl-CoA; Glycerol 3-phosphate; Hydrogen Ion; LysoPA(20:2(11Z,14Z)/0:0); NAD; NADH; PA(20:2(11Z,14Z)/16:1(9Z)); Palmitoleyl-CoA; Phosphate; TG(20:2(11Z,14Z)/16:1(9Z)/22:2(13Z,16Z)); Water